# Cardiolipin Biosynthesis CL(18:1(11Z)/20:4(5Z,8Z,11Z,14Z)/18:1(11Z)/22:5(7Z,10Z,13Z,16Z,19Z)) (SMP0078915, PW079931)

Organism: Bos taurus
Category: Metabolic

## Summary
Cardiolipin (CL) is an important component of the inner mitochondrial membrane where it constitutes about 20% of the total lipid composition. It is essential for the optimal function of numerous enzymes that are involved in mitochondrial energy metabolism. (Wikipedia) Cardiolipin biosynthesis occurs mainly in the mitochondria, but there also exists an alternative synthesis route for CDP-diacylglycerol that takes place in the endoplasmic reticulum. This second route may supplement this pathway. All membrane-localized enzymes are coloured dark green in the image. First, dihydroxyacetone phosphate (or glycerone phosphate) from glycolysis is used by the cytosolic enzyme glycerol-3-phosphate dehydrogenase [NAD(+)] to synthesize sn-glycerol 3-phosphate. Second, the mitochondrial outer membrane enzyme glycerol-3-phosphate acyltransferase esterifies an acyl-group to the sn-1 position of sn-glycerol 3-phosphate to form 1-acyl-sn-glycerol 3-phosphate (lysophosphatidic acid or LPA). Third, the enzyme 1-acyl-sn-glycerol-3-phosphate acyltransferase converts LPA into phosphatidic acid (PA or 1,2-diacyl-sn-glycerol 3-phosphate) by esterifying an acyl-group to the sn-2 position of the glycerol backbone. PA is then transferred to the inner mitochondrial membrane to continue cardiolipin synthesis. Fourth, magnesium-dependent phosphatidate cytidylyltransferase catalyzes the conversion of PA into CDP-diacylglycerol. Fifth, CDP-diacylglycerol--glycerol-3-phosphate 3-phosphatidyltransferase synthesizes phosphatidylglycerophosphate (PGP). Sixth, phosphatidylglycerophosphatase and protein-tyrosine phosphatase dephosphorylates PGP to form phosphatidylglycerol (PG). Last, cardiolipin synthase catalyzes the synthesis of cardiolipin by transferring a phosphatidyl group from a second CDP-diacylglycerol to PG. It requires a divalent metal cation cofactor.

## Reactions
1. NADH + Dihydroxyacetone phosphate + Hydrogen Ion => NAD + Glycerol 3-phosphate; catalysed by Glycerol-3-phosphate dehydrogenase [NAD(+)], cytoplasmic (GPD1)
2. Glycerol 3-phosphate + cis-Vaccenoyl-CoA => Coenzyme A + LPA(18:1(11Z)/0:0); catalysed by Dihydroxyacetone phosphate acyltransferase (GNPAT)
3. Arachidonyl-CoA + LPA(18:1(11Z)/0:0) => Coenzyme A + PA(18:1(11Z)/20:4(5Z,8Z,11Z,14Z)); catalysed by 1-acyl-sn-glycerol-3-phosphate acyltransferase delta (AGPAT4)
4. Transport: PA(18:1(11Z)/20:4(5Z,8Z,11Z,14Z)) [Mitochondrial Outer Membrane] => PA(18:1(11Z)/20:4(5Z,8Z,11Z,14Z)) [Mitochondrial Inner Membrane]
5. Cytidine triphosphate + PA(18:1(11Z)/20:4(5Z,8Z,11Z,14Z)) => CDP-DG(18:1(11Z)/20:4(5Z,8Z,11Z,14Z)) + Pyrophosphate; catalysed by Phosphatidate cytidylyltransferase 2 (CDS2); EC 2.7.7.41
6. CDP-DG(18:1(11Z)/20:4(5Z,8Z,11Z,14Z)) + Glycerol 3-phosphate => Cytidine monophosphate + PGP(18:1(11Z)/20:4(5Z,8Z,11Z,14Z)); catalysed by CDP-diacylglycerol--glycerol-3-phosphate 3-phosphatidyltransferase, mitochondrial (PGS1); EC 2.7.8.5
7. Water + PGP(18:1(11Z)/20:4(5Z,8Z,11Z,14Z)) => PG(18:1(11Z)/20:4(5Z,8Z,11Z,14Z)) + Phosphate; catalysed by Protein tyrosine phosphatase, mitochondrial 1 (PTPMT1)
8. PG(18:1(11Z)/20:4(5Z,8Z,11Z,14Z)) + CDP-DG(18:1(11Z)/22:5(7Z,10Z,13Z,16Z,19Z)) => Cytidine monophosphate + CL(18:1(11Z)/20:4(5Z,8Z,11Z,14Z)/18:1(11Z)/22:5(7Z,10Z,13Z,16Z,19Z)); catalysed by CRLS1 protein (CRLS1)

## Linked pathways
Glycolysis via Dihydroxyacetone phosphate

## Proteins
Glycerol-3-phosphate dehydrogenase [NAD(+)], cytoplasmic (GPD1, Q5EA88); Phosphatidate cytidylyltransferase 2 (CDS2, A0JNC1); Dihydroxyacetone phosphate acyltransferase (GNPAT, A4IF87); CDP-diacylglycerol--glycerol-3-phosphate 3-phosphatidyltransferase, mitochondrial (PGS1, Q2KJ28); CRLS1 protein (CRLS1, A5PJS7); Protein tyrosine phosphatase, mitochondrial 1 (PTPMT1, Q2NKZ7); 1-acyl-sn-glycerol-3-phosphate acyltransferase delta (AGPAT4, Q5E9R2)

## Metabolites
Arachidonyl-CoA; CDP-DG(18:1(11Z)/20:4(5Z,8Z,11Z,14Z)); CDP-DG(18:1(11Z)/22:5(7Z,10Z,13Z,16Z,19Z)); CL(18:1(11Z)/20:4(5Z,8Z,11Z,14Z)/18:1(11Z)/22:5(7Z,10Z,13Z,16Z,19Z)); Coenzyme A; Cytidine monophosphate; Cytidine triphosphate; Dihydroxyacetone phosphate; Glycerol 3-phosphate; Hydrogen Ion; LPA(18:1(11Z)/0:0); NAD; NADH; PA(18:1(11Z)/20:4(5Z,8Z,11Z,14Z)); PG(18:1(11Z)/20:4(5Z,8Z,11Z,14Z)); PGP(18:1(11Z)/20:4(5Z,8Z,11Z,14Z)); Phosphate; Pyrophosphate; Water; cis-Vaccenoyl-CoA